One subsystem of Path2Models BMID000000141961, a genome-scale metabolic model of Methanobacterium sp. (strain AL-21): 2 reactions and 3 genes.
The model assigns no subsystems; reactions are grouped by the KEGG pathway of their KEGG reaction, so a group may be only a fragment of its pathway. Arrows are two-way because the pipeline did not curate directions.

- H(+) + pyridoxal 5'-phosphate + 3 H2O + L-glutamate + phosphate <=> D-ribulose 5-phosphate(2-) + L-glutamine zwitterion + D-glyceraldehyde 3-phosphate in the intracellular. Pyridoxal 5-phosphate synthase (EC 4.3.3.6), encoded by Metbo_0577 or Metbo_1263.
- H2O + 4-(phosphonooxy)-L-threonine <=> 4-hydroxy-L-threonine + phosphate in the intracellular. O-Phospho-4-hydroxy-L-threonine phospho-lyase (adding water) (EC 4.2.3.1), encoded by Metbo_0613.

Subsystem: Vitamin B6 metabolism